One subsystem of akk_GCF_018847135.1 (Zhangjyfree/fast-mic-manuscript), a genome-scale metabolic model of an organism or community that the file does not name: 4 reactions and 4 genes.

reaction | equation | compartment | EC | gene rule | PMID
UDP-2,3-bis(3-hydroxytetradecanoyl)glucosamine:2,3-bis-(3-hydroxytetradecanoyl)-alpha-D-glucosaminyl-1-phosphate 2,3-bis(3-hydroxytetradecanoyl)-glucosaminyltransferase | UDP-2,3-bis(3-hydroxytetradecanoyl)glucosamine + Lipid X <=> UDP + Lipid A disaccharide | cytosol | 2.4.1.182 | NZ_CP072025_1_2086 | -
ATP:2,3,2',3'-tetrakis(3-hydroxytetradecanoyl)-D-glucosaminyl-beta-D-1,6-glucosaminyl-alpha-phosphate 4-O'-phosphotransferase | ATP + Lipid A disaccharide => H+ + ADP + Lipid IV(A) | cytosol | 2.7.1.130 | NZ_CP072025_1_654 | -
(R)-3-Hydroxytetradecanoly-[acyl-carrier-protein]:UDP-N-acetyl-glucosamine 3-O-(3-hydroxytetradecanoyl)transferase | UDP-N-acetylglucosamine + HMA => UDP-3-O-(beta-hydroxymyristoyl)-N-acetylglucosamine + ACP | cytosol | 2.3.1.129 | NZ_CP072025_1_211 | -
UDP-3-O-[(3R)-3-hydroxymyristoyl]-N-acetylglucosamine amidohydrolase | H2O + UDP-3-O-(beta-hydroxymyristoyl)-N-acetylglucosamine <=> Acetate + UDP-3-O-(beta-hydroxymyristoyl)-D-glucosamine | cytosol | 3.5.1.108 | NZ_CP072025_1_2283 | -

Subsystem: lipid IVA biosynthesis (P. putida)